A KEGG organism pathway
Organism: Pseudomonas protegens CHA0 (Prokaryotes > Bacteria > other Gammaproteobacteria > Pseudomonas)
Derived from the reference map by orthology, which does not show that the pathway is active here.

[Reaction sequence 1 (genes listed for only part of it)]
Step 1: L-Glutamate => 4-Aminobutanoate. Reaction R00261. No gene is listed for this step.
Step 2: 4-Aminobutanoate <=> Succinate semialdehyde. 4-Aminobutanoate + 2-Oxoglutarate <=> Succinate semialdehyde + L-Glutamate (R01648, EC 2.6.1.19). Catalysed by 4-aminobutyrate aminotransferase / (S)-3-amino-2-methylpropionate transaminase / 5-aminovalerate transaminase: gabT2 (PFLCHA0_c48650); 5-aminovalerate/4-aminobutyrate aminotransferase: gabT1 (PFLCHA0_c01880).
Step 3: Succinate semialdehyde => Succinate. Succinate semialdehyde + NAD+ + H2O <=> Succinate + NADH + H+ (R00713, EC 1.2.1.16, 1.2.1.24). Catalysed by succinate-semialdehyde dehydrogenase / glutarate-semialdehyde dehydrogenase: gabD1 (PFLCHA0_c01870); succinate-semialdehyde dehydrogenase: yneI (PFLCHA0_c38890). Alternatively: Succinate semialdehyde + NADP+ + H2O <=> Succinate + NADPH + H+ (R00714, EC 1.2.1.16, 1.2.1.79). Catalysed by succinate-semialdehyde dehydrogenase / glutarate-semialdehyde dehydrogenase: gabD1; succinate-semialdehyde dehydrogenase: yneI.

[Further reactions]
  L-Glutamate <=> Ammonia + 2-Oxoglutarate. L-Glutamate + NAD+ + H2O <=> 2-Oxoglutarate + Ammonia + NADH + H+ (R00243, EC 1.4.1.2). Catalysed by glutamate dehydrogenase: PFLCHA0_c27990.
  L-Glutamate <=> Ammonia + 2-Oxoglutarate. L-Glutamate + NADP+ + H2O <=> 2-Oxoglutarate + Ammonia + NADPH + H+ (R00248, EC 1.4.1.13, 1.4.1.4). Catalysed by glutamate dehydrogenase (NADP+): gdhA2 (PFLCHA0_c53160); glutamate synthase (NADPH) large chain: gltB (PFLCHA0_c04600); glutamate synthase (NADPH) small chain: gltD1 (PFLCHA0_c04610).
  L-Glutamine + 2-Oxoglutarate => L-Glutamate. 2 L-Glutamate + NADP+ <=> L-Glutamine + 2-Oxoglutarate + NADPH + H+ (R00114, EC 1.4.1.13). Catalysed by glutamate synthase (NADPH) large chain: gltB; glutamate synthase (NADPH) small chain: gltD1.
  L-Glutamate => L-Glutamine. ATP + L-Glutamate + Ammonia <=> ADP + Orthophosphate + L-Glutamine (R00253, EC 6.3.1.2). Catalysed by glutamine synthetase: glnA1 (PFLCHA0_c03930), glnA2 (PFLCHA0_c23070), puuA1 (PFLCHA0_c24070), puuA2 (PFLCHA0_c25360), puuA3 (PFLCHA0_c29980), glnA3 (PFLCHA0_c45590), puuA4 (PFLCHA0_c58820), puuA5 (PFLCHA0_c58840).
  L-Glutamine => Ammonia + L-Glutamate. L-Glutamine + H2O <=> L-Glutamate + Ammonia (R00256, EC 3.5.1.2, 3.5.1.38, 6.3.5.5). Catalysed by glutaminase: glsA (PFLCHA0_c31900); carbamoyl-phosphate synthase large subunit: carB (PFLCHA0_c08450); carbamoyl-phosphate synthase small subunit: carA (PFLCHA0_c08440); glutamin-(asparagin-)ase: ansB (PFLCHA0_c21450).
  L-Glutamine => Carbamoyl phosphate. 2 ATP + L-Glutamine + HCO3- + H2O <=> 2 ADP + Orthophosphate + L-Glutamate + Carbamoyl phosphate (R00575, EC 6.3.5.5). Catalysed by carbamoyl-phosphate synthase large subunit: carB; carbamoyl-phosphate synthase small subunit: carA.
  2-Oxoglutaramate => 2-Oxoglutarate. 2-Oxoglutaramate + H2O <=> 2-Oxoglutarate + Ammonia (R00269, EC 3.5.1.3). Catalysed by omega-amidase: yafV (PFLCHA0_c49330).
  L-Glutamine => D-Glucosamine 6-phosphate. L-Glutamine + D-Fructose 6-phosphate <=> L-Glutamate + D-Glucosamine 6-phosphate (R00768, EC 2.6.1.16). Catalysed by glutamine---fructose-6-phosphate transaminase (isomerizing): glmS1 (PFLCHA0_c11000), glmS2 (PFLCHA0_c61730).
  L-Glutamine => 5-Phosphoribosylamine. 5-Phosphoribosylamine + Diphosphate + L-Glutamate <=> L-Glutamine + 5-Phospho-alpha-D-ribose 1-diphosphate + H2O (R01072, EC 2.4.2.14). Catalysed by amidophosphoribosyltransferase: purF (PFLCHA0_c21240).
  (S)-1-Pyrroline-5-carboxylate <=> L-Glutamate. (S)-1-Pyrroline-5-carboxylate + NAD+ + 2 H2O <=> L-Glutamate + NADH + H+ (R00707, EC 1.2.1.88). Catalysed by RHH-type transcriptional regulator, proline utilization regulon repressor / proline dehydrogenase / delta 1-pyrroline-5-carboxylate dehydrogenase: putA (PFLCHA0_c05020).
  (S)-1-Pyrroline-5-carboxylate <=> L-Glutamate. (S)-1-Pyrroline-5-carboxylate + NADP+ + 2 H2O <=> L-Glutamate + NADPH + H+ (R00708, EC 1.2.1.88). Catalysed by RHH-type transcriptional regulator, proline utilization regulon repressor / proline dehydrogenase / delta 1-pyrroline-5-carboxylate dehydrogenase: putA.
  L-Alanine <=> Pyruvate. L-Alanine + 2-Oxoglutarate <=> Pyruvate + L-Glutamate (R00258, EC 2.6.1.2). Catalysed by alanine-synthesizing transaminase: yfbQ (PFLCHA0_c43110).
  2-Oxosuccinamate => Oxaloacetate. 2-Oxosuccinamate + H2O <=> Oxaloacetate + Ammonia (R00348, EC 3.5.1.3). Catalysed by omega-amidase: yafV.
  L-Aspartate <=> Oxaloacetate. L-Aspartate + 2-Oxoglutarate <=> Oxaloacetate + L-Glutamate (R00355, EC 2.6.1.1). Catalysed by aspartate aminotransferase: PFLCHA0_c21800; aspartate aminotransferase: phhC (PFLCHA0_c16460).
  L-Aspartate => Oxaloacetate. L-Aspartate + H2O + Oxygen <=> Oxaloacetate + Ammonia + Hydrogen peroxide (R00357, EC 1.4.3.16). Catalysed by L-aspartate oxidase: nadB (PFLCHA0_c14830).
  L-Asparagine => L-Aspartate. L-Asparagine + H2O <=> L-Aspartate + Ammonia (R00485, EC 3.5.1.1, 3.5.1.38). Catalysed by L-asparaginase: ansA (PFLCHA0_c61010); glutamin-(asparagin-)ase: ansB.
  L-Aspartate => Fumarate. L-Aspartate <=> Fumarate + Ammonia (R00490, EC 4.3.1.1). Catalysed by aspartate ammonia-lyase: aspA (PFLCHA0_c60890).
  L-Aspartate <=> L-Asparagine. ATP + L-Aspartate + L-Glutamine + H2O <=> AMP + Diphosphate + L-Asparagine + L-Glutamate (R00578, EC 6.3.5.4). Catalysed by asparagine synthase (glutamine-hydrolysing): asnB (PFLCHA0_c44050).
  L-Aspartate => N6-(1,2-Dicarboxyethyl)-AMP. GTP + IMP + L-Aspartate <=> GDP + Orthophosphate + N6-(1,2-Dicarboxyethyl)-AMP (R01135, EC 6.3.4.4). Catalysed by adenylosuccinate synthase: purA (PFLCHA0_c05800).
  N6-(1,2-Dicarboxyethyl)-AMP => Fumarate. N6-(1,2-Dicarboxyethyl)-AMP <=> Fumarate + AMP (R01083, EC 4.3.2.2). Catalysed by adenylosuccinate lyase: purB (PFLCHA0_c39510).
  L-Aspartate => N-Carbamoyl-L-aspartate. Carbamoyl phosphate + L-Aspartate <=> Orthophosphate + N-Carbamoyl-L-aspartate (R01397, EC 2.1.3.2). Catalysed by aspartate carbamoyltransferase catalytic subunit: pyrB (PFLCHA0_c57870).
  L-Aspartate => N-(L-Arginino)succinate. ATP + L-Citrulline + L-Aspartate <=> AMP + Diphosphate + N-(L-Arginino)succinate (R01954, EC 6.3.4.5). Catalysed by argininosuccinate synthase: argG (PFLCHA0_c48340).
  N-(L-Arginino)succinate => Fumarate. N-(L-Arginino)succinate <=> Fumarate + L-Arginine (R01086, EC 4.3.2.1). Catalysed by argininosuccinate lyase: argH (PFLCHA0_c59630).

The pathway described above: Alanine, aspartate and glutamate metabolism - Pseudomonas protegens CHA0
KEGG pathway pprc00250
Class: Metabolism > Amino acid metabolism
